Path2Models BMID000000140393: Glycolysis / Gluconeogenesis
Organism: Francisella tularensis subsp. tularensis (strain SCHU S4 / Schu 4)
33 reactions and 22 genes.
The model assigns no subsystems; reactions are grouped by the KEGG pathway of their KEGG reaction, so a group may be only a fragment of its pathway. Arrows are two-way because the pipeline did not curate directions.

reaction | equation | compartment | EC | gene rule | PMID
MNXR2184_i: D-fructose-1,6-bisphosphate D-glyceraldehyde-3-phosphate-lyase (glycerone-phosphate-forming) | D-fructofuranose 1,6-bisphosphate(4-) <-> D-glyceraldehyde 3-phosphate + glycerone phosphate | intracellular | 4.1.2.13 | FTT_1365c | -
MNXR2549_i: D-glyceraldehyde-3-phosphate:NAD+ oxidoreductase (phosphorylating) | H(+) + NADH(2-) + 3-phosphonato-D-glyceroyl phosphate(4-) <-> D-glyceraldehyde 3-phosphate + NAD(+) + phosphate | intracellular | 1.2.1.12, 1.2.1.13, 1.2.1.59 | FTT_1368c | -
MNXR5115_i: D-glyceraldehyde-3-phosphate aldose-ketose-isomerase | glycerone phosphate <-> D-glyceraldehyde 3-phosphate | intracellular | 5.3.1.1 | FTT_0080 | -
MNXR2550_i: D-glyceraldehyde-3-phosphate:NADP+ oxidoreductase (phosphorylating) | H(+) + 3-phosphonato-D-glyceroyl phosphate(4-) + NADPH <-> NADP(+) + D-glyceraldehyde 3-phosphate + phosphate | intracellular | 1.2.1.13, 1.2.1.59 | FTT_1368c | -
MNXR658_i: Acetaldehyde:NADP+ oxidoreductase | H2O + NADP(+) + acetaldehyde <-> 2 H(+) + acetate + NADPH | intracellular | 1.2.1.3, 1.2.1.4, 1.2.1.5 | FTT_0552 | -
MNXR657_i: Acetaldehyde:NAD+ oxidoreductase | H2O + acetaldehyde + NAD(+) <-> 2 H(+) + NADH(2-) + acetate | intracellular | 1.17.1.4, 1.2.1.18, 1.2.1.19, 1.2.1.21, 1.2.1.22, 1.2.1.24, 1.2.1.28, 1.2.1.3, 1.2.1.31, 1.2.1.32, 1.2.1.36, 1.2.1.39, 1.2.1.41, 1.2.1.46, 1.2.1.47, 1.2.1.48, 1.2.1.5, 1.2.1.69, 1.2.1.8, 1.5.1.12 | FTT_0552 | -
MNXR60456_i: enzyme N6-(dihydrolipoyl)lysine:NAD+ oxidoreductase | H(+) + NADH(2-) + Enzyme N6-(lipoyl)lysine <-> dihydrolipoylprotein + NAD(+) | intracellular | 1.8.1.4 | FTT_1483c or FTT_0076 or FTT_0077 or FTT_1484c or FTT_1485c | -
MNXR15075_i: acetyl-CoA:enzyme N6-(dihydrolipoyl)lysine S-acetyltransferase | dihydrolipoylprotein + acetyl-CoA(4-) <-> CoA + [Dihydrolipoyllysine-residue acetyltransferase] S-acetyldihydrolipoyllysine | intracellular | 2.3.1.12 | FTT_1484c or FTT_1483c or FTT_1485c | -
MNXR59470_i: R03270 | H(+) + [Dihydrolipoyllysine-residue acetyltransferase] S-acetyldihydrolipoyllysine + Thiamine diphosphate <-> 2-Hydroxyethyl-ThPP + Enzyme N6-(lipoyl)lysine | intracellular | 1.2.4.1 | FTT_1485c or FTT_1483c or FTT_1484c | -
MNXR59103_i: pyruvate:thiamin diphosphate acetaldehydetransferase (decarboxylating) | H(+) + H(+) + pyruvate + Thiamine diphosphate <-> CO(2) + 2-Hydroxyethyl-ThPP | intracellular | 1.2.4.1, 2.2.1.6, 4.1.1.1 | FTT_1485c or FTT_0642 or FTT_1483c or FTT_1484c | -
MNXR4383_i: ATP:oxaloacetate carboxy-lyase (transphosphorylating;phosphoenolpyruvate-forming) | CO(2) + ADP + phosphoenolpyruvate <-> ATP + oxaloacetate | intracellular | 4.1.1.49 | FTT_0449 | -
MNXR55831_i: GTP:oxaloacetate carboxy-lyase (adding GTP;phosphoenolpyruvate-forming) | H(+) + oxaloacetate + GTP <-> CO(2) + GDP(2-) + phosphoenolpyruvate | intracellular | 4.1.1.32 | FTT_0449 | -
MNXR56605_i: pyruvate:ferredoxin 2-oxidoreductase (CoA-acetylating) | H(+) + CO(2) + reduced ferredoxin + acetyl-CoA(4-) <-> CoA + oxidized ferredoxin + pyruvate | intracellular | 1.2.7.-, 1.2.7.1 | FTT_1483c or FTT_1484c or FTT_1485c | -
MNXR4545_i: ATP:pyruvate 2-O-phosphotransferase | pyruvate + ATP <-> H(+) + ADP + phosphoenolpyruvate | intracellular | 2.7.1.40 | FTT_1366c or FTT_0373c | -
MNXR1898_i: 2-phospho-D-glycerate hydro-lyase (phosphoenolpyruvate-forming) | H2O + phosphoenolpyruvate <-> 2-phospho-D-glycerate | intracellular | 4.2.1.11 | FTT_0709 | -
MNXR4195_i: 2-Phospho-D-glycerate 2,3-phosphomutase | 3-phospho-D-glycerate <-> 2-phospho-D-glycerate | intracellular | 5.4.2.1, 5.4.2.4 | FTT_1329 | -
MNXR57656_i: ITP:oxaloacetate carboxy-lyase (adding ITP; phosphoenolpyruvate-forming) | H(+) + CO(2) + phosphoenolpyruvate + IDP <-> ITP(3-) + oxaloacetate | intracellular | 4.1.1.32, 4.1.1.49 | FTT_0449 | -
MNXR3215_i: (S)-Lactate:NAD+ oxidoreductase | H(+) + NADH(2-) + pyruvate <-> (S)-lactate + NAD(+) | intracellular | 1.1.1.27 | FTT_0303c | -
MNXR39683_i: D-Fructose-1,6-bisphosphate 1-phosphohydrolase | H2O + D-fructofuranose 1,6-bisphosphate(4-) <-> beta-D-fructofuranose 6-phosphate(2-) + phosphate | intracellular | 3.1.3.11 | FTT_1631c | -
MNXR35757_i: alpha-D-Glucose 6-phosphate ketol-isomerase | beta-D-fructofuranose 6-phosphate(2-) <-> alpha-D-glucose 6-phosphate(2-) | intracellular | 5.3.1.9 | FTT_1315c | -
MNXR34277_i: alpha-D-Glucose 1-phosphate 1,6-phosphomutase | alpha-D-glucose 6-phosphate(2-) <-> alpha-D-glucose 1-phosphate(2-) | intracellular | 5.4.2.10, 5.4.2.2, 5.4.2.5, 5.4.2.6, 5.4.2.8 | FTT_0414 | -
MNXR6501_i: alpha-D-Glucose 6-phosphate ketol-isomerase | alpha-D-glucose 6-phosphate(2-) <-> beta-D-glucose 6-phosphate(2-) | intracellular | 5.1.3.15, 5.3.1.9 | FTT_1315c | -
MNXR31472_i: D-glucose-6-phosphate aldose-ketose-isomerase | beta-D-fructofuranose 6-phosphate(2-) <-> beta-D-glucose 6-phosphate(2-) | intracellular | 5.3.1.9 | FTT_1315c | -
MNXR5673_i: ATP:beta-D-glucose 6-phosphotransferase | H(+) + beta-D-glucose 6-phosphate(2-) + ADP <-> beta-D-glucose + ATP | intracellular | 2.7.1.1, 2.7.1.2 | FTT_0932 or FTT_1295c | -
MNXR14975_i: Polyphosphate:D-glucose 6-phosphotransferase | beta-D-glucose + an oligophosphate <-> an oligophosphate + beta-D-glucose 6-phosphate(2-) | intracellular | 2.7.1.63 | FTT_0932 or FTT_1295c | -
MNXR14977_i: Polyphosphate:D-glucose 6-phosphotransferase | an oligophosphate + alpha-D-glucose <-> an oligophosphate + alpha-D-glucose 6-phosphate(2-) | intracellular | 2.7.1.63 | FTT_0932 or FTT_1295c | -
MNXR14890_i: ATP:alpha-D-glucose 6-phosphotransferase | H(+) + alpha-D-glucose 6-phosphate(2-) + ADP <-> ATP + alpha-D-glucose | intracellular | 2.7.1.1, 2.7.1.2 | FTT_0932 or FTT_1295c | -
MNXR14892_i: alpha-D-Glucose 6-phosphate phosphohydrolase | H2O + alpha-D-glucose 6-phosphate(2-) <-> phosphate + alpha-D-glucose | intracellular | 3.1.3.9 | FTT_0932 or FTT_1295c | -
MNXR18584_i: ADP:D-glucose 6-phosphotransferase | H(+) + AMP + alpha-D-glucose 6-phosphate(2-) <-> ADP + alpha-D-glucose | intracellular | 2.7.1.147 | FTT_0932 or FTT_1295c | -
MNXR18585_i: ADP:D-glucose 6-phosphotransferase | H(+) + AMP + beta-D-glucose 6-phosphate(2-) <-> beta-D-glucose + ADP | intracellular | 2.7.1.147 | FTT_0932 or FTT_1295c | -
MNXR39694_i: ATP:D-fructose-6-phosphate 1-phosphotransferase | H(+) + D-fructofuranose 1,6-bisphosphate(4-) + ADP <-> ATP + beta-D-fructofuranose 6-phosphate(2-) | intracellular | 2.7.1.11 | FTT_1631c | -
MNXR39702_i: ADP:D-fructose-6-phosphate 1-phosphotransferase | H(+) + AMP + D-fructofuranose 1,6-bisphosphate(4-) <-> ADP + beta-D-fructofuranose 6-phosphate(2-) | intracellular | 2.7.1.146 | FTT_1631c | -
MNXR4189_i: ATP:3-phospho-D-glycerate 1-phosphotransferase | 3-phosphonato-D-glyceroyl phosphate(4-) + ADP <-> 3-phospho-D-glycerate + ATP | intracellular | 2.7.2.3 | FTT_1367c | -